One subsystem of AGORA2 Lactobacillus jensenii SJ 7A US, a genome-scale metabolic model of Lactobacillus jensenii SJ 7A US, version 2.01: 3 reactions and 3 genes.
Reactions are grouped by the subsystem they have in other AGORA2 strains.

1. adenylsuccinate lyase, EC 4.3.2.2
   N6-(1,2-Dicarboxyethyl)-AMP <-> AMP + Fumarate  (cytoplasm)
   Genes: HMPREF0527_RS06750 or WP_006588806.1 or WP_006588806.1 or HMPREF0527_RS06750

2. adenylosuccinate lyase, EC 4.3.2.2
   (S)-2-[5-Amino-1-(5-phospho-D-ribosyl)imidazole-4-carboxamido]succinate <-> 5-Amino-1-(5-Phospho-D-ribosyl)imidazole-4-carboxamide + Fumarate  (cytoplasm)
   Genes: WP_006588806.1 or HMPREF0527_RS06750 or WP_006588806.1 or HMPREF0527_RS06750

3. phosphoribosylaminoimidazole synthase, EC 6.3.3.1
   ATP + 2-(Formamido)-N1-(5-phospho-D-ribosyl)acetamidine -> ADP + 5-amino-1-(5-phospho-D-ribosyl)imidazole + 2 H+ + phosphate  (cytoplasm)
   Genes: 575607.3.1350_11.peg

Subsystem: Purine synthesis